A KEGG organism pathway
Organism: Clostridium botulinum BKT015925 (Prokaryotes > Bacteria > Clostridia > Clostridium)
Derived from the reference map by orthology, which does not show that the pathway is active here.

Reactions:
- L-Leucine <=> 4-Methyl-2-oxopentanoate. L-Leucine + 2-Oxoglutarate <=> 4-Methyl-2-oxopentanoate + L-Glutamate (R01090, EC 2.6.1.42). Catalysed by branched-chain amino acid aminotransferase: CbC4_1078, ilvE (CbC4_1932).
- (S)-Methylmalonyl-CoA <=> (R)-Methylmalonyl-CoA. (R)-Methylmalonyl-CoA <=> (S)-Methylmalonyl-CoA (R02765, EC 5.1.99.1). Catalysed by methylmalonyl-CoA/ethylmalonyl-CoA epimerase: CbC4_1685.
- (S)-2-Methylbutanoyl-CoA => 2-Methylbut-2-enoyl-CoA. (S)-2-Methylbutanoyl-CoA + Acceptor <=> 2-Methylbut-2-enoyl-CoA + Reduced acceptor (R03172, EC 1.3.8.1). Catalysed by butyryl-CoA dehydrogenase: CbC4_1602, CbC4_2220.
- 2-Methylpropanoyl-CoA => 2-Methylprop-2-enoyl-CoA. 2-Methylpropanoyl-CoA + Acceptor <=> 2-Methylprop-2-enoyl-CoA + Reduced acceptor (R02661, EC 1.3.8.1). Catalysed by butyryl-CoA dehydrogenase: CbC4_1602, CbC4_2220.
- L-Valine <=> 3-Methyl-2-oxobutanoic acid. L-Valine + 2-Oxoglutarate <=> 3-Methyl-2-oxobutanoic acid + L-Glutamate (R01214, EC 2.6.1.42). Catalysed by branched-chain amino acid aminotransferase: CbC4_1078, ilvE.
- L-Isoleucine <=> (S)-3-Methyl-2-oxopentanoic acid. L-Isoleucine + 2-Oxoglutarate <=> (S)-3-Methyl-2-oxopentanoic acid + L-Glutamate (R02199, EC 2.6.1.42). Catalysed by branched-chain amino acid aminotransferase: CbC4_1078, ilvE.

This pathway is Valine, leucine and isoleucine degradation - Clostridium botulinum BKT015925.
KEGG pathway cbn00280
Class: Metabolism > Amino acid metabolism
